One subsystem of 519441.6 (emmamglass/Bacterial_Pathogens_GENRE_Database), a genome-scale metabolic model of Streptobacillus moniliformis DSM 12112: 4 reactions and 6 genes.
The model file names no subsystems; reactions are grouped by the subsystem or pathway that their identifiers have in BiGG, VMH, KEGG or MetaCyc, so a group may be only a fragment of its pathway.
Gene identifiers with a prefix, such as seq:SZO_15360, appear to be sequence matches in KEGG and can belong to other species.

1. 4-isopropenyl-7-methyloxepan-2-one lactonohydrolase, EC 3.1.1.83
   (4S,7R)-4-Isopropenyl-7-methyl-2-oxo-oxepanone + H2O → (3S)-6-Hydroxy-3-isopropenyl-heptanoate + H+  (cytosol)
   Genes: seq:SZO_15360 or smf:Smon_1056 or dol:Dole_0854 or smf:Smon_0084 or pbr:PB2503_06407 or sequ:Q426_07040

2. Monoterpene Epsilon-Lactone Hydrolase, EC 3.1.1.83
   (3S,6S)-6-Isopropenyl-3-methyl-2-oxo-oxepanone → (5S)-6-Hydroxy-5-isopropenyl-2-methylhexanoate  (cytosol)
   Genes: seq:SZO_15360 or smf:Smon_1056 or dol:Dole_0854 or smf:Smon_0084 or pbr:PB2503_06407 or sequ:Q426_07040

3. Monoterpene Epsilon-Lactone Hydrolase, EC 3.1.1.83
   (4R,7R)-4-Isopropenyl-7-methyl-2-oxo-oxepanone → (3R)-6-Hydroxy-3-isopropenyl-heptanoate  (cytosol)
   Genes: seq:SZO_15360 or smf:Smon_1056 or dol:Dole_0854 or smf:Smon_0084 or pbr:PB2503_06407 or sequ:Q426_07040

4. Isopropenylmethyloxepan-2-One Lactonohydrolase, EC 3.1.1.83
   (3S,6R)-6-Isopropenyl-3-methyl-2-oxo-oxepanone → (5R)-6-Hydroxy-5-isopropenyl-2-methylhexanoate  (cytosol)
   Genes: seq:SZO_15360 or smf:Smon_1056 or dol:Dole_0854 or smf:Smon_0084 or pbr:PB2503_06407 or sequ:Q426_07040

Genes: seq:SZO_15360, smf:Smon_1056, dol:Dole_0854, smf:Smon_0084, pbr:PB2503_06407, sequ:Q426_07040

Subsystem: Limonene and pinene degradation